Limosilactobacillus_ingluviei_MAG_02_testmultiplegenomes (TheMEMOLab/SalmonMicrobialGenomeAtlas_SMGA): Vitamin B6 metabolism
Organism: Limosilactobacillus ingluviei
7 reactions and 4 genes.

- O2 + Pyridoxine 5-phosphate => Hydrogen peroxide + Pyridoxal 5-phosphate in the cytosol. Pyridoxine 5-Phosphate Oxidase, encoded by Limosilactobacillus_ingluviei_MAG_02__testmultiplegenomes.RAST.CDS.235.
- H2O + Pyridoxal 5-phosphate => phosphate + Pyridoxal in the cytosol. Pyridoxal 5-Phosphate Phosphatase (EC 3.1.3.74), encoded by Limosilactobacillus_ingluviei_MAG_02__testmultiplegenomes.RAST.CDS.28.
- NAD+ + Pyridoxine 5-phosphate => H+ + NADH + Pyridoxal 5-phosphate in the cytosol. pyridoxine 5-phosphate oxidase (anaerboic, no gene assigned.
- Glyceraldehyde 3-phosphate + L-glutamine + D-ribulose 5-phosphate(2-) => L-glutamate + 3 H2O + H+ + phosphate + Pyridoxal 5-phosphate in the cytosol. Pyridoxine biosynthesis glutamine amidotransferase, no gene assigned.
- L-glutamate + 2-Oxo-3-hydroxy-4-phosphobutanoate <=> 2-Oxoglutarate + O-Phospho-4-hydroxy-L-threonine in the cytosol. O-Phospho-4-hydroxy-L-threonine:2-oxoglutarate aminotransferase (EC 2.6.1.52), encoded by Limosilactobacillus_ingluviei_MAG_02__testmultiplegenomes.RAST.CDS.701.
- H2O + O-Phospho-4-hydroxy-L-threonine => 4-Hydroxy-L-threonine + phosphate in the cytosol. 4-Hydroxy-L-threonine synthase (EC 4.2.3, 4.2.3.1), encoded by Limosilactobacillus_ingluviei_MAG_02__testmultiplegenomes.RAST.CDS.104.
- H2O + O2 + Pyridoxamine 5-phosphate => Hydrogen peroxide + Ammonium + Pyridoxal 5-phosphate in the cytosol. Pyridoxamine 5-Phosphate Oxidase, encoded by Limosilactobacillus_ingluviei_MAG_02__testmultiplegenomes.RAST.CDS.235.